Cardiolipin Biosynthesis CL(16:0/16:1(9Z)/20:2(11Z,14Z)/18:0) (SMP0223704)

Organism: Homo sapiens
Category: Metabolite Pathway / Metabolic

Description:
Cardiolipin (CL) is an important component of the inner mitochondrial membrane where it constitutes about 20% of the total lipid composition. It is essential for the optimal function of numerous enzymes that are involved in mitochondrial energy metabolism (Wikipedia). Cardiolipin biosynthesis occurs mainly in the mitochondria, but there also exists an alternative synthesis route for CDP-diacylglycerol that takes place in the endoplasmic reticulum. This second route may supplement this pathway. All membrane-localized enzymes are coloured dark green in the image. First, dihydroxyacetone phosphate (or glycerone phosphate) from glycolysis is used by the cytosolic enzyme glycerol-3-phosphate dehydrogenase [NAD(+)] to synthesize sn-glycerol 3-phosphate. Second, the mitochondrial outer membrane enzyme glycerol-3-phosphate acyltransferase esterifies an acyl-group to the sn-1 position of sn-glycerol 3-phosphate to form 1-acyl-sn-glycerol 3-phosphate (lysophosphatidic acid or LPA). Third, the enzyme 1-acyl-sn-glycerol-3-phosphate acyltransferase converts LPA into phosphatidic acid (PA or 1,2-diacyl-sn-glycerol 3-phosphate) by esterifying an acyl-group to the sn-2 position of the glycerol backbone. PA is then transferred to the inner mitochondrial membrane to continue cardiolipin synthesis. Fourth, magnesium-dependent phosphatidate cytidylyltransferase catalyzes the conversion of PA into CDP-diacylglycerol. Fifth, CDP-diacylglycerol--glycerol-3-phosphate 3-phosphatidyltransferase synthesizes phosphatidylglycerophosphate (PGP). Sixth, phosphatidylglycerophosphatase and protein-tyrosine phosphatase dephosphorylates PGP to form phosphatidylglycerol (PG). Last, cardiolipin synthase catalyzes the synthesis of cardiolipin by transferring a phosphatidyl group from a second CDP-diacylglycerol to PG. It requires a divalent metal cation cofactor.

Proteins:
Glycerol-3-phosphate dehydrogenase [NAD(+)], cytoplasmic (GPD1, P21695); 1-Acyl-sn-glycerol-3-phosphate acyltransferase epsilon (AGPAT5, Q9NUQ2); Phosphatidate cytidylyltransferase 2 (CDS2, O95674); CDP-diacylglycerol--glycerol-3-phosphate 3-phosphatidyltransferase, mitochondrial (PGS1, Q32NB8); Phosphatidylglycerophosphatase and protein-tyrosine phosphatase 1 (PTPMT1, Q8WUK0); Cardiolipin synthase (CRLS1, Q9UJA2); Glycerol-3-phosphate acyltransferase

Genes in the diagram:
GPAM

Metabolites:
CDP-DG(14:0/14:0); CDP-DG(16:0/14:0); Coenzyme A; Cytidine monophosphate; Cytidine triphosphate; Dihydroxyacetone phosphate; Glycerol 3-phosphate; Hydrogen Ion; LysoPA(16:0/0:0); NAD; NADH; Oleoyl-CoA; PA(16:0/14:0); PG(16:0/16:0); PGP(16:0/14:0); Phosphate; Pyrophosphate; Tetradecanoyl-CoA ; Water

Reactions among these elements:
1. Dihydroxyacetone phosphate + NADH => Glycerol 3-phosphate + NAD; enzyme: Glycerol-3-phosphate dehydrogenase [NAD(+)], cytoplasmic (GPD1)

References:
PMID 16678169, PMID 21173190, PMID 22409430, PMID 18238778, PMID 16460752, PMID 24549054, PMID 7772607, PMID 14702039, PMID 17974005